metaCycRxns (SysBioChalmers/RAVEN): factor 430 biosynthesis
Organism: an organism or community that the file does not name
7 reactions.

1. S-adenosyl-L-methionine:uroporphyrinogen-III C-methyltransferase (UROPORIIIMETHYLTRANSA-RXN)
   S-Adenosyl-L-methionine + UroporphyrinogenIII -> S-Adenosyl-homocysteine + Precorrin 1 + H+

2. S-adenosyl-L-methionine:precorrin-1 C-methyltransferase (RXN-8675)
   Precorrin 1 + S-Adenosyl-L-methionine -> S-Adenosyl-homocysteine + Precorrin 2

3. S-Adenosyl-L-methionine:uroporphyrin-III C-methyltransferase (DIMETHUROPORDEHYDROG-RXN), EC 1.3.1.76
   Precorrin 2 + NAD -> NADH + 2 H+ + Sirohydrochlorin

4. RXN-8059, EC 4.99.1.11
   Ni2+ + Sirohydrochlorin -> Ni-sirohydrochlorin + 2 H+

5. RXN-8060, EC 6.3.5.12
   2 ATP + Ni-sirohydrochlorin + 2 L-Glutamine + 2 H2O -> 2 ADP + Ni-sirohydrochlorin a,c-diamide + 2 L-Glutamate + 2 H+ + 2 Phosphate

6. RXN-8061, EC 6.3.3.7
   ATP + Ni-sirohydrochlorin a,c-diamide + 3 A(H2) + H2O -> ADP + 3 an oxidized electron carrier + 15,173-seco-F430-173-acid + Phosphate

7. RXN-8063, EC 6.4.1.9
   ATP + 15,173-seco-F430-173-acid -> ADP + Factor F430 + Phosphate